Butanoate metabolism in Streptococcus sp HPH0090
Subsystem of AGORA2 Streptococcus sp HPH0090, a genome-scale metabolic model of Streptococcus sp HPH0090, version 2.01. It holds 3 reactions and 6 genes.

reaction | equation | compartment | EC | gene rule | PMID
ACLDC: acetolactate decarboxylase | (S)-2-Acetolactate + H+ => (R)-Acetoin + CO2 | cytosol | 4.1.1.5 | HMPREF1481_RS05240 | -
ACTNDH: acetoin dehydrogenase complex | (R)-Acetoin + CoA + NAD+ <=> Acetaldehyde + Acetyl-CoA + H+ + NADH | cytosol | 2.3.1.190 | HMPREF1481_RS04280 and HMPREF1481_RS04285 and HMPREF1481_RS04290 and HMPREF1481_RS04275 | -
BTDD_RR: R R butanediol dehydrogenase | R R 2 3 Butanediol + NAD+ <=> (R)-Acetoin + H+ + NADH | cytosol | 1.1.1.4 | HMPREF1481_RS08380 | -

Genes: HMPREF1481_RS05240, HMPREF1481_RS04280, HMPREF1481_RS04285, HMPREF1481_RS04290, HMPREF1481_RS04275, HMPREF1481_RS08380